Gut microbiome atlas model msp_0059: Phenylalanine metabolism
Organism: Barnesiella intestinihominis (metagenomic species pangenome msp_0059)
9 reactions.
The model file names no subsystems; reactions are grouped by the subsystem or pathway that their identifiers have in BiGG, VMH, KEGG or MetaCyc, so a group may be only a fragment of its pathway.

reaction | equation | compartment | EC | gene rule | PMID
acetaldehyde:NAD+ oxidoreductase (CoA-acetylating) | NAD + CoA + Acetaldehyde -> NADH + Acetyl-CoA + H+ | cytosol | 1.2.1.10 | - | -
Acetyl-CoA:D-amino-acid N-acetyltransferase | Acetyl-CoA + D-Phenylalanine -> CoA + H+ + N-Acetyl-D-phenylalanine | cytosol | 2.3.1.36 | - | -
L-Phenylalanine:2-oxoglutarate aminotransferase | 2-Oxoglutarate + L-Phenylalanine <-> L-Glutamate + Phenylpyruvate | cytosol | 2.6.1.1, 2.6.1.1, 2.6.1.9, 2.6.1.5, 2.6.1.57, 2.6.1.58, 2.6.1.9 | - | -
4-hydroxy-2-oxopentanoate pyruvate-lyase | Pyruvate + Acetaldehyde <-> 4-Hydroxy-2-oxovalerate | cytosol | 4.1.3.39 | - | -
N-Benzoylglycine amidohydrolase | H2O + Hippurate <-> Glycine + Benzoate | cytosol | 3.5.1.32 | - | -
S-Adenosyl-L-methionine:caffeoyl-CoA 3-O-methyltransferase | S-Adenosyl-L-methionine + Caffeoyl-CoA -> S-Adenosyl-homocysteine + H+ + Feruloyl-CoA | cytosol | 2.1.1.104 | - | -
Phenylpropanoate:NAD+ delta2-oxidoreductase | NADH + H+ + (E)-Cinnamate -> NAD + Phenylpropanoate | cytosol | 1.3.1.31 | - | -
Phenylacetaldehyde:NAD+ oxidoreductase | NADH + H+ + PACT -> H2O + NAD + alpha-Tolualdehyde | cytosol | 1.2.1.39, 1.2.1.5 | - | -
Aldehyde:NADP+ oxidoreductase | NADPH + H+ + PACT -> H2O + NADP + alpha-Tolualdehyde | cytosol | 1.2.1.5 | - | -